One subsystem of P. pastoris model iMT1026 v3 (ymorningrock/ferulic-acid-tolerance), a genome-scale metabolic model of Komagataella phaffii GS115: 23 reactions and 26 genes.

reaction | equation | compartment | EC | gene rule | PMID
acetyl-CoA synthetase | CoA + ATP + Acetate => Acetyl-CoA + Diphosphate + AMP | peroxisome | 6.2.1.1 | PAS_chr2-1_0767 | -
aldehyde dehydrogenase (acetylaldehyde, NADP), mitochondrial | H2O + NADP + Acetaldehyde => 2 H+ + NADPH + Acetate | mitochondria | 1.2.1.4 | PAS_chr2-1_0506 or PAS_chr3_0987 or PAS_chr4_0043 or PAS_chr4_0470 | -
acetyl-CoA synthetase | ATP + CoA + Acetate => Diphosphate + AMP + Acetyl-CoA | mitochondria | 6.2.1.1 | PAS_chr2-1_0767 | -
acetyl-CoA hydrolase, mitochondrial (irreversible) | H2O + Acetyl-CoA => H+ + CoA + Acetate | mitochondria | 3.1.2.1 | PAS_chr3_0253 | -
homocitrate synthase | H2O + Acetyl-CoA + 2-Oxoglutarate => H+ + CoA + Homocitrate | mitochondria | 2.3.3.14 | PAS_chr1-4_0421 or PAS_chr1-1_0313 | -
homocitrate synthase | H2O + 2-Oxoglutarate + Acetyl-CoA => H+ + CoA + Homocitrate | nucleus | 4.1.3.21 | PAS_chr1-1_0313 | -
acetyl-CoA C-acetyltransferase, mitochondrial | CoA + Acetoacetyl-CoA => 2 Acetyl-CoA | peroxisome | 2.3.1.9 | - | -
malic enzyme (NAD) | NAD+ + L-Malate => CO2 + NADH + Pyruvate | cytosol | 1.1.1.38 | PAS_chr3_0181 | -
pyruvate decarboxylase (acetoin-forming) | H+ + Pyruvate + Acetaldehyde => CO2 + (R)-Acetoin | cytosol | - | PAS_chr3_0188 | -
pyruvate decarboxylase | H+ + Pyruvate => CO2 + Acetaldehyde | cytosol | 4.1.1.1 | PAS_chr3_0188 or PAS_chr1-1_0394 | -
aldehyde dehydrogenase (acetaldehyde, NADP) | H2O + NADP + Acetaldehyde => 2 H+ + NADPH + Acetate | cytosol | 1.2.1.4 | PAS_chr2-1_0506 or PAS_chr3_0987 or PAS_chr4_0043 or PAS_chr4_0470 | -
acetyl-CoA synthetase | ATP + CoA + Acetate => Diphosphate + AMP + Acetyl-CoA | cytosol | 6.2.1.1 | PAS_chr3_0403 or PAS_chr2-1_0767 | -
acetyl-CoA hydrolase | H2O + Acetyl-CoA => H+ + CoA + Acetate | cytosol | 3.1.2.1 | PAS_chr3_0253 | -
aldehyde dehydrogenase (acetaldehyde, NAD) | H2O + NAD+ + Acetaldehyde => 2 H+ + NADH + Acetate | cytosol | 1.2.1.3 | PAS_chr2-1_0453 | -
alcohol dehydrogenase (ethanol) | NAD+ + Ethanol <=> H+ + NADH + Acetaldehyde | cytosol | 1.1.1.1 | PAS_chr3_0006 or PAS_chr1-1_0357 or PAS_chr4_0576 | -
L-Lactate dehydrogenase, mitochondrial | 2 Ferricytochrome c + L-Lactate => 2 H+ + Pyruvate + 2 Ferrocytochrome C | mitochondria | 1.1.2.3 | PAS_chr3_0674 or PAS_chr3_1021 | -
pyruvate dehydrogenase (lipoamide) | H+ + Thiamine diphosphate + Pyruvate => CO2 + 2-(alpha-Hydroxyethyl)thiamine diphosphate | mitochondria | 1.2.4.1 | PAS_chr1-1_0050 and PAS_chr1-1_0202 and PAS_chr1-4_0593 and PAS_chr2-2_0294 and PAS_chr1-4_0254 | -
pyruvate dehydrogenase (lipoamide) | 2-(alpha-Hydroxyethyl)thiamine diphosphate + Lipoamide => H+ + Thiamine diphosphate + [Dihydrolipoyllysine-residue acetyltransferase] S-acetyldihydrolipoyllysine | mitochondria | 1.2.4.1 | PAS_chr1-1_0050 and PAS_chr1-1_0202 and PAS_chr1-4_0593 and PAS_chr2-2_0294 and PAS_chr1-4_0254 | -
pyruvate dehydrogenase (dihydrolipoamide) reversible | H+ + CoA + [Dihydrolipoyllysine-residue acetyltransferase] S-acetyldihydrolipoyllysine => Acetyl-CoA + Dihydrolipoamide | mitochondria | 2.3.1.12 | PAS_chr1-1_0050 and PAS_chr1-1_0202 and PAS_chr1-4_0593 and PAS_chr2-2_0294 and PAS_chr1-4_0254 | -
aldehyde dehydrogenase (acetylaldehyde, NAD), mitochondrial | H2O + NAD+ + Acetaldehyde => 2 H+ + NADH + Acetate | mitochondria | 1.2.1.3 | PAS_chr2-1_0506 or PAS_chr3_0987 or PAS_chr4_0043 or PAS_chr4_0470 | -
D-lactate dehydrogenase, mitochondrial | 2 Ferricytochrome c + D-Lactate => 2 H+ + Pyruvate + 2 Ferrocytochrome C | mitochondria | 1.1.2.3 | PAS_chr3_0674 or PAS_chr3_1021 or PAS_chr4_0018 | -
L-Lactate dehydrogenase, cytosolic/mitochondrial | 2 Ferricytochrome c [mitochondria] + L-Lactate [cytosol] => 2 H+ [cytosol] + 2 Ferrocytochrome C [mitochondria] + Pyruvate [cytosol] | several | 1.1.2.3 | PAS_chr4_0018 or PAS_chr4_0272 | -
alcohol dehydrogenase, reverse rxn (acetaldehyde -> ethanol), mitochondrial | H+ + NADH + Acetaldehyde => NAD+ + Ethanol | mitochondria | 1.1.1.1 | PAS_chr2-1_0472 | -

Genes: PAS_chr2-1_0767, PAS_chr2-1_0506, PAS_chr3_0987, PAS_chr4_0043, PAS_chr4_0470, PAS_chr1-1_0313, PAS_chr3_0253, PAS_chr3_0188, PAS_chr2-1_0453, PAS_chr3_0181, PAS_chr1-1_0050, PAS_chr1-1_0202, PAS_chr1-4_0593, PAS_chr2-2_0294, PAS_chr1-4_0254, PAS_chr3_0674, PAS_chr3_1021, PAS_chr3_0403, PAS_chr3_0006, PAS_chr1-1_0357, PAS_chr4_0576, PAS_chr4_0018, PAS_chr1-4_0421, PAS_chr1-1_0394, PAS_chr4_0272, PAS_chr2-1_0472

Subsystem: Pyruvate Metabolism